1122619.3 (emmamglass/ProbioticsAndWomensHealth): Streptomycin biosynthesis
Organism: Oligella ureolytica DSM 18253
6 reactions and 9 genes.
The model file names no subsystems; reactions are grouped by the subsystem or pathway that their identifiers have in BiGG, VMH, KEGG or MetaCyc, so a group may be only a fragment of its pathway.
Gene identifiers with a prefix, such as our:CEQ07_02355, appear to be sequence matches in KEGG and can belong to other species.

1. Myo-Inositol-1(Or 4)-Monophosphatase (rxn28001_c), EC 3.1.3.25
   Inositol 3-phosphate + H2O -> Phosphate + L-Inositol  (cytosol)
   Genes: our:CEQ07_02355 or our:CEQ07_07770

2. myo-Inositol:NAD+ 2-oxidoreductase (rxn00879_c), EC 1.1.1.18
   NAD + L-Inositol <-> 2-Inosose + NADH + H+  (cytosol)
   Genes: bms:BRA0711

3. Dttp:Alpha-D-Glucose-1-Phosphate Thymidylyltransferase (rxn33715_c), EC 2.7.7.24
   Glucose-1-phosphate + TTP <-> PPi + dTDPglucose  (cytosol)
   Genes: psyy:DLE54_04960

4. Dtdp-Glucose 4,6-Dehydratase (rxn33182_c), EC 4.2.1.46
   dTDPglucose -> dTDP-4-oxo-6-deoxy-D-glucose + H2O  (cytosol)
   Genes: our:CEQ07_00405 or oce:GU3_12860

5. dTDP-4-dehydro-6-deoxy-D-glucose 3,5-epimerase (rxn02000_c), EC 5.1.3.13
   dTDP-4-oxo-6-deoxy-D-glucose <-> dTDP-4-oxo-L-rhamnose  (cytosol)
   Genes: our:CEQ07_00410 or lib:E4T55_12895

6. Dtdp-4-Dehydrorhamnose Reductase (rxn32259_c), EC 1.1.1.133
   dTDP-4-oxo-L-rhamnose + NADPH + H+ <-> dTDP-rhamnose + NADP  (cytosol)
   Genes: our:CEQ07_00385

Genes: our:CEQ07_00405, oce:GU3_12860, our:CEQ07_02355, our:CEQ07_07770, bms:BRA0711, psyy:DLE54_04960, our:CEQ07_00385, our:CEQ07_00410, lib:E4T55_12895